One subsystem of AGORA2 Escherichia coli 5 0588, a genome-scale metabolic model of Escherichia coli 5 0588, version 2.01: 21 reactions and 14 genes.

1. adenosylcobinamide amidohydrolase, EC 3.5.1.90
   adenosyl-cobyric acid + 1-Aminopropan-2-ol ⇌ Adenosyl cobinamide + H2O  (cytosol)
   Genes: WP_001386777.1

2. Adenosyl cobinamide kinase, EC 2.7.1.156
   Adenosyl cobinamide + ATP → Adenosyl cobinamide phosphate + ADP + H+  (cytosol)
   Genes: EC50588_RS16815 or (WP_000951796.1 or EC50588_RS04360)

3. Adenosyl cobinamide phosphate guanyltransferase, EC 2.7.1.156
   Adenosyl cobinamide phosphate + GTP + H+ → Adenosine-GDP-cobinamide + Diphosphate  (cytosol)
   Genes: 869671.4.1356_35.peg

4. Adenosylcobalamin 5-phosphate synthase, EC 3.1.3.73
   Adenosine-GDP-cobinamide + N1-(alpha-D-ribosyl)-5,6-dimethylbenzimidazole → Adenosylcobalamin + GMP + H+  (cytosol)
   Genes: 869671.4.1355_37.peg

5. cob(I)alamin adenosyltransferase, EC 2.5.1.17
   ATP + Cob(I)alamin + H+ ⇌ Adenosylcobalamin + triphosphate(5-)  (cytosol)

6. Cobinamide adenyltransferase, EC 2.5.1.17
   ATP + Cobinamide + H+ ⇌ Adenosyl cobinamide + triphosphate(5-)  (cytosol)
   Genes: EC50588_RS20070

7. Adenosyl cobinamide kinase (GTP), EC 2.7.1.156
   Adenosyl cobinamide + GTP → Adenosyl cobinamide phosphate + GDP + H+  (cytosol)
   Genes: EC50588_RS16815 or (WP_000951796.1 or EC50588_RS04360)

8. adenosylcobinamide-phosphate synthase, EC 6.3.1.10
   adenosyl-cobyric acid + 1-Aminopropan-2-ol + ATP → Adenosyl cobinamide + ADP + H+ + phosphate  (cytosol)
   Genes: 869671.4.229.peg

9. adenosylcobinamide-phosphate synthase, EC 6.3.1.10
   adenosyl-cobyric acid + D-1-Aminopropan-2-ol O-phosphate + ATP → Adenosyl cobinamide phosphate + ADP + H+ + phosphate  (cytosol)
   Genes: 869671.4.229.peg

10. precorrin-4 C11-methyltransferase, EC 2.1.1.133
   S-Adenosyl-L-methionine + cobalt-precorrin 4 → S-Adenosyl-L-homocysteine + cobalt-precorrin 5 + H+  (cytosol)

11. S adenosyl L methionine precorrin 1 C methyltransferase
   S-Adenosyl-L-methionine + Precorrin 1 ⇌ S-Adenosyl-L-homocysteine + dihydrosirohydrochlorin  (cytosol)
   Genes: EC50588_RS09965

12. S adenosyl L methionine uroporphyrinogen III C methyltransferase
   S-Adenosyl-L-methionine + Uroporphyrinogen III ⇌ S-Adenosyl-L-homocysteine + H+ + Precorrin 1  (cytosol)
   Genes: EC50588_RS09965

13. sirohydrochlorin dehydrogenase (NAD), EC 1.3.1.76, 2.1.1.107
   dihydrosirohydrochlorin + NAD+ → H+ + NADH + sirohydrochlorin  (cytosol)
   Genes: 869671.4.2816_1_2.peg or 869671.4.2816_1_2.peg

14. sirohydrochlorin ferrochelatase, EC 2.1.1.107, 1.3.1.76, 4.99.1.4
   Fe2+ + sirohydrochlorin → 3 H+ + Siroheme  (cytosol)
   Genes: EC50588_RS09965

15. precorrin-5 C1-methyltransferase, EC 2.1.1.-
   S-Adenosyl-L-methionine + cobalt-precorrin 5 + H2O → Acetaldehyde + S-Adenosyl-L-homocysteine + cobalt-precorrin 6 + H+  (cytosol)

16. Oxygen Independent coproporphyrinogen-III oxidase, EC 1.3.99.22
   2 S-Adenosyl-L-methionine + Coproporphyrinogen III → 2 CO2 + 2 5-Deoxyadenosine + 2 L-methionine + Protoporphyrinogen IX  (cytosol)
   Genes: EC50588_RS07445

17. protoporphyrinogen oxidase (anaerobic), EC 1.3.3.4
   3 Fumarate + Protoporphyrinogen IX → Protoporphyrin + 3 Succinate  (cytosol)
   Genes: EC50588_RS07525

18. cob(II)yrinic acid a,c-diamide reductase, EC 1.16.8.1
   2 Cob(II)yrinate a,c diamide + NADH → 2 Cob(I)yrinate a,c diamide + H+ + NAD+  (cytosol)

19. cob(I)yrinic acid a,c-diamide adenosyltransferase, EC 2.5.1.17
   ATP + Cob(I)yrinate a,c diamide + H+ → Adenosyl cobyrinate diamide + triphosphate(5-)  (cytosol)
   Genes: 869671.4.627_31.peg

20. L threonine kinase, EC 2.7.1.177
   ATP + L-threonine → ADP + H+ + L-Threonine O-3-phosphate  (cytosol)

21. alpha-ribazole 5-phosphate phosphatase, EC 3.1.3.-
   N1-(5-Phospho-alpha-D-ribosyl)-5,6-dimethylbenzimidazole + H2O → phosphate + N1-(alpha-D-ribosyl)-5,6-dimethylbenzimidazole  (cytosol)
   Genes: EC50588_RS01770

Subsystem: Vitamin B12 metabolism